Vitamins and Cofactor Biosynthesis in an organism or community that the file does not name
Subsystem of SRR9220267.asm1 (Gibbons-Lab/2021_microbiome_course_data), a genome-scale metabolic model of an organism or community that the file does not name. It holds 7 reactions and 6 genes.
The model file names no subsystems; reactions are grouped by the subsystem or pathway that their identifiers have in BiGG, VMH, KEGG or MetaCyc, so a group may be only a fragment of its pathway.

1. Adenosylcobinamide-phosphate synthase, EC 6.3.1.10
   Adenosyl-cobyric acid + D-1-Aminopropan-2-ol O-phosphate + ATP => Adenosyl cobinamide phosphate + ADP + H+ + Phosphate  (cytosol)
   Genes: k141_19_33 or k141_207_69

2. Hydroxymethylpyrimidine kinase (CTP)
   4-Amino-5-hydroxymethyl-2-methylpyrimidine + CTP => 4-Amino-2-methyl-5-phosphomethylpyrimidine + CDP + H+  (cytosol)
   Genes: k141_241_6

3. Hydroxymethylpyrimidine kinase (UTP)
   4-Amino-5-hydroxymethyl-2-methylpyrimidine + UTP => 4-Amino-2-methyl-5-phosphomethylpyrimidine + H+ + UDP  (cytosol)
   Genes: k141_241_6

4. Hydroxymethylpyrimidine kinase (GTP)
   4-Amino-5-hydroxymethyl-2-methylpyrimidine + GTP => 4-Amino-2-methyl-5-phosphomethylpyrimidine + GDP + H+  (cytosol)
   Genes: k141_241_6

5. 5,10-methylenetetrahydrofolate reductase (FADH2), EC 1.7.99.5
   FADH2 + H+ + 5,10-Methylenetetrahydrofolate => 5-Methyltetrahydrofolate + FAD  (cytosol)
   Genes: k141_45_10

6. Phosphopantothenate-cysteine ligase, EC 6.3.2.5
   D-4'-Phosphopantothenate + CTP + L-Cysteine => N-((R)-4-Phosphopantothenoyl)-L-cysteine + CDP + H+ + Phosphate  (cytosol)
   Genes: k141_304_27

7. Protoporphyrinogen oxidase (anaerobic, menaquinone)
   3 Menaquinone 8 + Protoporphyrinogen IX => 3 Menaquinol 8 + Protoporphyrin  (cytosol)
   Genes: k141_107_95